# Microbial metabolism in diverse environments - Polaromonas sp. SP1 (part 1 of 2)
KEGG pathway pos01120
Organism: Polaromonas sp. SP1 (Prokaryotes > Bacteria > Betaproteobacteria > Polaromonas)
The steps and any description are KEGG's general ones. This genome's genes are matched to them by orthology.
Class: Pathway map

## Pentose phosphate pathway, non-oxidative phase, fructose-6P => ribose-5P (module M00007, complete in this genome)
(1) D-Fructose 6-phosphate + D-Glyceraldehyde 3-phosphate <=> D-Erythrose 4-phosphate + D-Xylulose 5-phosphate (R01067, EC 2.2.1.1). Catalysed by transketolase: tkt (DT070_07115).
(2) D-Erythrose 4-phosphate + D-Fructose 6-phosphate <=> Sedoheptulose 7-phosphate + D-Glyceraldehyde 3-phosphate. Sedoheptulose 7-phosphate + D-Glyceraldehyde 3-phosphate <=> D-Erythrose 4-phosphate + D-Fructose 6-phosphate (R08575, EC 2.2.1.2). Catalysed by transaldolase: tal (DT070_10090).
(3) Sedoheptulose 7-phosphate + D-Glyceraldehyde 3-phosphate <=> D-Ribose 5-phosphate + D-Xylulose 5-phosphate (R01641, EC 2.2.1.1). Catalysed by transketolase: tkt.
(4) D-Xylulose 5-phosphate <=> D-Ribulose 5-phosphate. D-Ribulose 5-phosphate <=> D-Xylulose 5-phosphate (R01529, EC 5.1.3.1). Catalysed by ribulose-phosphate 3-epimerase: DT070_08470.
(5) D-Ribulose 5-phosphate <=> D-Ribose 5-phosphate. D-Ribose 5-phosphate <=> D-Ribulose 5-phosphate (R01056, EC 5.3.1.6). Catalysed by ribose 5-phosphate isomerase A: DT070_15225.

## Assimilatory nitrate reduction, nitrate => ammonia (module M00531, complete in this genome)
(1) Nitrate <=> Nitrite. Nitrite + Acceptor + H2O <=> Nitrate + Reduced acceptor (R00798, EC 1.7.99.-). Catalysed by assimilatory nitrate reductase catalytic subunit: DT070_13675.
(2) Nitrite <=> Ammonia. Ammonia + 3 NAD+ + 2 H2O <=> Nitrite + 3 NADH + 3 H+ (R00787, EC 1.7.1.4). Catalysed by nitrite reductase [NAD(P)H] small subunit: nirD (DT070_13680); nitrite reductase [NAD(P)H] large subunit: DT070_13685. Alternatively: Ammonia + 3 NADP+ + 2 H2O <=> Nitrite + 3 NADPH + 3 H+ (R00789, EC 1.7.1.4). Catalysed by nitrite reductase [NAD(P)H] small subunit: nirD; nitrite reductase [NAD(P)H] large subunit: DT070_13685.

## Phthalate degradation, phthalate => protocatechuate (module M00623, complete in this genome)
(1) Phthalate <=> cis-4,5-Dihydroxycyclohexa-1(6),2-diene-1,2-dicarboxylate. Phthalate + Oxygen + NADH + H+ <=> cis-4,5-Dihydroxycyclohexa-1(6),2-diene-1,2-dicarboxylate + NAD+ (R03630, EC 1.14.12.7). Catalysed by phthalate 4,5-dioxygenase: DT070_20425; phthalate 4,5-dioxygenase reductase component: DT070_20430.
(2) cis-4,5-Dihydroxycyclohexa-1(6),2-diene-1,2-dicarboxylate <=> 4,5-Dihydroxyphthalate. cis-4,5-Dihydroxycyclohexa-1(6),2-diene-1,2-dicarboxylate + NAD+ <=> 4,5-Dihydroxyphthalate + NADH + H+ (R05275, EC 1.3.1.64). Catalysed by phthalate 4,5-cis-dihydrodiol dehydrogenase: DT070_20435.
(3) 4,5-Dihydroxyphthalate <=> 3,4-Dihydroxybenzoate. 4,5-Dihydroxyphthalate <=> 3,4-Dihydroxybenzoate + CO2 (R01635, EC 4.1.1.55). Catalysed by 4,5-dihydroxyphthalate decarboxylase: DT070_20415.

## CAM (Crassulacean acid metabolism), dark (module M00168, complete in this genome)
(1) Phosphoenolpyruvate + CO2 <=> Oxaloacetate. Orthophosphate + Oxaloacetate <=> H2O + Phosphoenolpyruvate + CO2 (R00345, EC 4.1.1.31). Catalysed by phosphoenolpyruvate carboxylase: DT070_12065.
(2) Oxaloacetate <=> (S)-Malate. (S)-Malate + NAD+ <=> Oxaloacetate + NADH + H+ (R00342, EC 1.1.1.37). Catalysed by malate dehydrogenase: DT070_12375.

## Reductive pentose phosphate cycle (Calvin cycle) (module M00165, partly present)
(1) CO2 + D-Ribulose 1,5-bisphosphate <=> 3-Phospho-D-glycerate. Reaction R00024. No gene is listed for this step.
(2) 3-Phospho-D-glycerate <=> 3-Phospho-D-glyceroyl phosphate. ATP + 3-Phospho-D-glycerate <=> ADP + 3-Phospho-D-glyceroyl phosphate (R01512, EC 2.7.2.3). Catalysed by phosphoglycerate kinase: DT070_08005.
(3) 3-Phospho-D-glyceroyl phosphate <=> D-Glyceraldehyde 3-phosphate. D-Glyceraldehyde 3-phosphate + Orthophosphate + NAD+ <=> 3-Phospho-D-glyceroyl phosphate + NADH + H+ (R01061, EC 1.2.1.12). Catalysed by glyceraldehyde 3-phosphate dehydrogenase (phosphorylating): gap (DT070_07120).
(4) D-Glyceraldehyde 3-phosphate <=> Glycerone phosphate (R01015, EC 5.3.1.1). Catalysed by triosephosphate isomerase (TIM): DT070_13745.
(5) D-Glyceraldehyde 3-phosphate + Glycerone phosphate <=> D-Fructose 1,6-bisphosphate. D-Fructose 1,6-bisphosphate <=> Glycerone phosphate + D-Glyceraldehyde 3-phosphate (R01068, EC 4.1.2.13). Catalysed by fructose-bisphosphate aldolase, class II: DT070_08035.
(6) D-Fructose 1,6-bisphosphate <=> D-Fructose 6-phosphate. D-Fructose 1,6-bisphosphate + H2O <=> D-Fructose 6-phosphate + Orthophosphate (R00762, EC 3.1.3.11). Catalysed by fructose-1,6-bisphosphatase I: DT070_00985.
(7) D-Fructose 6-phosphate + D-Glyceraldehyde 3-phosphate <=> D-Erythrose 4-phosphate + D-Xylulose 5-phosphate. Reaction R01067 (tkt), as in step 1 of module M00007.
(8) D-Erythrose 4-phosphate + Glycerone phosphate <=> Sedoheptulose 1,7-bisphosphate. Sedoheptulose 1,7-bisphosphate <=> Glycerone phosphate + D-Erythrose 4-phosphate (R01829, EC 4.1.2.13). Catalysed by fructose-bisphosphate aldolase, class II: DT070_08035.
(9) From the product of step 7: D-Erythrose 4-phosphate + D-Fructose 6-phosphate <=> Sedoheptulose 7-phosphate + D-Glyceraldehyde 3-phosphate. Reaction R08575 (tal), as in step 2 of module M00007.
(10) From the product of step 8: Sedoheptulose 1,7-bisphosphate <=> Sedoheptulose 7-phosphate. Reaction R01845. No gene is listed for this step.
(11) Sedoheptulose 7-phosphate + D-Glyceraldehyde 3-phosphate <=> D-Ribose 5-phosphate + D-Xylulose 5-phosphate. Reaction R01641 (tkt), as in step 3 of module M00007.
(12) D-Ribose 5-phosphate <=> D-Ribulose 5-phosphate. Reaction R01056 (DT070_15225), as in step 5 of module M00007.
(13) From the product of step 11: D-Xylulose 5-phosphate <=> D-Ribulose 5-phosphate. Reaction R01529 (DT070_08470), as in step 4 of module M00007.
(14) D-Ribulose 5-phosphate <=> D-Ribulose 1,5-bisphosphate. Reaction R01523. No gene is listed for this step.

## Dicarboxylate-hydroxybutyrate cycle (module M00374, partly present)
(1) Acetyl-CoA <=> Pyruvate. Reaction R01196. No gene is listed for this step.
(2) Pyruvate <=> Phosphoenolpyruvate. ATP + Pyruvate + H2O <=> AMP + Phosphoenolpyruvate + Orthophosphate (R00199, EC 2.7.9.2). Catalysed by pyruvate, water dikinase: DT070_14950.
(3) Phosphoenolpyruvate <=> Oxaloacetate. Reaction R00345 (DT070_12065), as in step 1 of module M00168.
(4) Oxaloacetate <=> (S)-Malate. Reaction R00342 (DT070_12375), as in step 2 of module M00168.
(5) (S)-Malate <=> Fumarate. (S)-Malate <=> Fumarate + H2O (R01082, EC 4.2.1.2). Catalysed by fumarate hydratase, class I: DT070_19820; fumarate hydratase, class II: fumC (DT070_19810).
(6) Fumarate <=> Succinate. Quinone + Succinate <=> Hydroquinone + Fumarate (R02164, EC 1.3.5.1). Catalysed by succinate dehydrogenase flavoprotein subunit: DT070_12355; succinate dehydrogenase iron-sulfur subunit: DT070_12350; succinate dehydrogenase cytochrome b subunit: sdhC (DT070_12365); succinate dehydrogenase membrane anchor subunit: sdhD (DT070_12360).
(7) Succinate <=> Succinyl-CoA. ATP + Succinate + CoA <=> ADP + Orthophosphate + Succinyl-CoA (R00405, EC 6.2.1.5). Catalysed by succinyl-CoA synthetase alpha subunit: DT070_07620; succinyl-CoA synthetase beta subunit: DT070_07615.
(8) Succinyl-CoA <=> Succinate semialdehyde. Reaction R09280. No gene is listed for this step.
(9) Succinate semialdehyde <=> 4-Hydroxybutanoic acid. Reaction R09281. No gene is listed for this step.
(10) 4-Hydroxybutanoic acid <=> 4-Hydroxybutyryl-CoA. Reaction R09279. No gene is listed for this step.
(11) 4-Hydroxybutyryl-CoA <=> Crotonoyl-CoA. 4-Hydroxybutyryl-CoA <=> Crotonoyl-CoA + H2O (R10782, EC 4.2.1.120). Catalysed by 4-hydroxybutyryl-CoA dehydratase / vinylacetyl-CoA-Delta-isomerase: DT070_18255.
(12) Crotonoyl-CoA <=> (S)-3-Hydroxybutanoyl-CoA. (S)-3-Hydroxybutanoyl-CoA <=> Crotonoyl-CoA + H2O (R03026, EC 4.2.1.17). Catalysed by enoyl-CoA hydratase: DT070_02670; 3-hydroxyacyl-CoA dehydrogenase / enoyl-CoA hydratase / 3-hydroxybutyryl-CoA epimerase: DT070_17910.
(13) (S)-3-Hydroxybutanoyl-CoA <=> Acetoacetyl-CoA. (S)-3-Hydroxybutanoyl-CoA + NAD+ <=> Acetoacetyl-CoA + NADH + H+ (R01975, EC 1.1.1.35). Catalysed by 3-hydroxyacyl-CoA dehydrogenase / enoyl-CoA hydratase / 3-hydroxybutyryl-CoA epimerase: DT070_17910; 3-hydroxyacyl-CoA dehydrogenase: DT070_03325, DT070_17040.
(14) Acetoacetyl-CoA <=> Acetyl-CoA. 2 Acetyl-CoA <=> CoA + Acetoacetyl-CoA (R00238, EC 2.3.1.16, 2.3.1.9). Catalysed by acetyl-CoA C-acetyltransferase: DT070_09230, DT070_17905, DT070_19505; acetyl-CoA acyltransferase: DT070_03315, DT070_17035.

## Pentose phosphate pathway (Pentose phosphate cycle) (module M00004, partly present)
(1) beta-D-Glucose 6-phosphate <=> D-Glucono-1,5-lactone 6-phosphate. beta-D-Glucose 6-phosphate + NADP+ <=> D-Glucono-1,5-lactone 6-phosphate + NADPH + H+ (R02736, EC 1.1.1.363, 1.1.1.49). Catalysed by glucose-6-phosphate 1-dehydrogenase: zwf (DT070_10085). Alternatively: beta-D-Glucose 6-phosphate + NAD+ <=> D-Glucono-1,5-lactone 6-phosphate + NADH + H+ (R10907, EC 1.1.1.363). Catalysed by glucose-6-phosphate 1-dehydrogenase: zwf.
(2) D-Glucono-1,5-lactone 6-phosphate <=> 6-Phospho-D-gluconate. Reaction R02035. No gene is listed for this step.
(3) 6-Phospho-D-gluconate <=> D-Ribulose 5-phosphate. Reaction R01528 or R10221. No gene is listed for this step.
(4) D-Ribulose 5-phosphate <=> D-Xylulose 5-phosphate. Reaction R01529 (DT070_08470), as in step 4 of module M00007.
(5) From the product of step 3: D-Ribulose 5-phosphate <=> D-Ribose 5-phosphate. Reaction R01056 (DT070_15225), as in step 5 of module M00007.
(6) D-Ribose 5-phosphate + D-Xylulose 5-phosphate <=> Sedoheptulose 7-phosphate + D-Glyceraldehyde 3-phosphate. Reaction R01641 (tkt), as in step 3 of module M00007.
(7) Sedoheptulose 7-phosphate + D-Glyceraldehyde 3-phosphate <=> D-Erythrose 4-phosphate + D-Fructose 6-phosphate. Reaction R08575 (tal), as in step 2 of module M00007.
(8) D-Erythrose 4-phosphate + D-Xylulose 5-phosphate <=> D-Fructose 6-phosphate + D-Glyceraldehyde 3-phosphate. Reaction R01067 (tkt), as in step 1 of module M00007.
(9) D-Fructose 6-phosphate <=> alpha-D-Glucose 6-phosphate. alpha-D-Glucose 6-phosphate <=> D-Fructose 6-phosphate (R13199, EC 5.3.1.9). Catalysed by glucose-6-phosphate isomerase: DT070_10095.
(10) alpha-D-Glucose 6-phosphate <=> beta-D-Glucose 6-phosphate (R02739, EC 5.3.1.9). Catalysed by glucose-6-phosphate isomerase: DT070_10095.

## Reductive citrate cycle (Arnon-Buchanan cycle) (module M00173, partly present)
(1) Acetyl-CoA <=> Pyruvate. Reaction R01196 or R10866. No gene is listed for this step.
(2) Pyruvate <=> Phosphoenolpyruvate. Reaction R00199 (DT070_14950), as in step 2 of module M00374.
(3) Phosphoenolpyruvate <=> Oxaloacetate. Reaction R00345 (DT070_12065), as in step 1 of module M00168.
(4) Oxaloacetate <=> (S)-Malate. Reaction R00342 (DT070_12375), as in step 2 of module M00168.
(5) (S)-Malate <=> Fumarate. Reaction R01082 (DT070_19820, fumC), as in step 5 of module M00374.
(6) Fumarate <=> Succinate. Reaction R02164 (DT070_12355, DT070_12350, sdhC, sdhD), as in step 6 of module M00374.
(7) Succinate <=> Succinyl-CoA. Reaction R00405 (DT070_07620, DT070_07615), as in step 7 of module M00374.
(8) Succinyl-CoA <=> 2-Oxoglutarate. Reaction R01197. No gene is listed for this step.
(9) 2-Oxoglutarate <=> Isocitrate. Isocitrate + NADP+ <=> 2-Oxoglutarate + CO2 + NADPH + H+ (R00267, EC 1.1.1.42). Catalysed by isocitrate dehydrogenase: DT070_17530.
(10) Isocitrate <=> cis-Aconitate. Isocitrate <=> cis-Aconitate + H2O (R01900, EC 4.2.1.3). Catalysed by aconitate hydratase 2 / 2-methylisocitrate dehydratase: DT070_12395; aconitate hydratase A / 2-methylisocitrate dehydratase: DT070_12445.
(11) cis-Aconitate <=> Citrate. Citrate <=> cis-Aconitate + H2O (R01325, EC 4.2.1.3). Catalysed by aconitate hydratase 2 / 2-methylisocitrate dehydratase: DT070_12395; aconitate hydratase A / 2-methylisocitrate dehydratase: DT070_12445.
(12) Citrate <=> (3S)-Citryl-CoA. Reaction R01322. No gene is listed for this step.
(13) (3S)-Citryl-CoA <=> Oxaloacetate + Acetyl-CoA. Reaction R00354. No gene is listed for this step.

## Formaldehyde assimilation, serine pathway (module M00346, partly present)
(1) Glycine <=> L-Serine. 5,10-Methylenetetrahydrofolate + Glycine + H2O <=> Tetrahydrofolate + L-Serine (R00945, EC 2.1.2.1). Catalysed by glycine hydroxymethyltransferase: DT070_20115.
(2) L-Serine <=> Hydroxypyruvate. L-Serine + Glyoxylate <=> Hydroxypyruvate + Glycine (R00588, EC 2.6.1.45). Catalysed by alanine-glyoxylate transaminase / serine-glyoxylate transaminase / serine-pyruvate transaminase: DT070_06305, DT070_15040.
(3) Hydroxypyruvate <=> D-Glycerate. D-Glycerate + NAD+ <=> Hydroxypyruvate + NADH + H+ (R01388, EC 1.1.1.81). Catalysed by glyoxylate/hydroxypyruvate/2-ketogluconate reductase: DT070_14700; glyoxylate/hydroxypyruvate reductase: DT070_09330.
(4) D-Glycerate <=> 2-Phospho-D-glycerate. D-Glycerate + ATP <=> 2-Phospho-D-glycerate + ADP (R08572, EC 2.7.1.165). Catalysed by glycerate 2-kinase: DT070_01260.
(5) 2-Phospho-D-glycerate <=> Phosphoenolpyruvate. 2-Phospho-D-glycerate <=> Phosphoenolpyruvate + H2O (R00658, EC 4.2.1.11). Catalysed by enolase 1/2/3: DT070_14145.
(6) Phosphoenolpyruvate <=> Oxaloacetate. Reaction R00345 (DT070_12065), as in step 1 of module M00168.
(7) Oxaloacetate <=> (S)-Malate. Reaction R00342 (DT070_12375), as in step 2 of module M00168.
(8) (S)-Malate <=> L-Malyl-CoA. Reaction R01256. No gene is listed for this step.
(9) L-Malyl-CoA <=> Glyoxylate. Reaction R00473. No gene is listed for this step.
(10) Glyoxylate <=> Glycine. Reaction R00588 (DT070_06305, DT070_15040), as in step 2 of module M00346.

## Semi-phosphorylative Entner-Doudoroff pathway, gluconate => glycerate-3P (module M00308, partly present)
(1) D-Gluconic acid <=> 2-Dehydro-3-deoxy-D-gluconate. Reaction R01538. No gene is listed for this step.
(2) 2-Dehydro-3-deoxy-D-gluconate <=> 2-Dehydro-3-deoxy-6-phospho-D-gluconate. ATP + 2-Dehydro-3-deoxy-D-gluconate <=> ADP + 2-Dehydro-3-deoxy-6-phospho-D-gluconate (R01541, EC 2.7.1.45). Catalysed by 2-dehydro-3-deoxygluconokinase: DT070_12710.
(3) 2-Dehydro-3-deoxy-6-phospho-D-gluconate <=> D-Glyceraldehyde 3-phosphate + Pyruvate (R05605, EC 4.1.2.14). Catalysed by 2-dehydro-3-deoxyphosphogluconate aldolase / (4S)-4-hydroxy-2-oxoglutarate aldolase: eda (DT070_12655).
(4) D-Glyceraldehyde 3-phosphate <=> 3-Phospho-D-glyceroyl phosphate. Reaction R01061 (gap), as in step 3 of module M00165.
(5) 3-Phospho-D-glyceroyl phosphate <=> 3-Phospho-D-glycerate. Reaction R01512 (DT070_08005), as in step 2 of module M00165.

## Dimethylsulfoniopropionate (DMSP) degradation, demethylation pathway, DMSP => methanethiol (module M00990, partly present)
(1) S,S-Dimethyl-beta-propiothetin <=> 3-(Methylthio)propanoate. Reaction R10333. No gene is listed for this step.
(2) 3-(Methylthio)propanoate <=> 3-(Methylthio)propanoyl-CoA. ATP + 3-(Methylthio)propanoate + CoA <=> AMP + Diphosphate + 3-(Methylthio)propanoyl-CoA (R10820, EC 6.2.1.44). Catalysed by 3-(methylthio)propionyl---CoA ligase: DT070_17070.
(3) 3-(Methylthio)propanoyl-CoA <=> 3-(Methylthio)acryloyl-CoA. 3-(Methylthio)propanoyl-CoA + Acceptor <=> 3-(Methylthio)acryloyl-CoA + Reduced acceptor (R11130, EC 1.3.99.41). Catalysed by 3-(methylsulfanyl)propanoyl-CoA dehydrogenase: DT070_03335, DT070_14350.
(4) 3-(Methylthio)acryloyl-CoA <=> Methanethiol + Acetaldehyde. Reaction R10936. No gene is listed for this step.

## Further reactions
  Acetyl-CoA <=> Malonyl-CoA. ATP + Acetyl-CoA + HCO3- <=> ADP + Orthophosphate + Malonyl-CoA (R00742, EC 6.4.1.2). Catalysed by acetyl-CoA carboxylase, biotin carboxylase subunit: accC (DT070_02780); acetyl-CoA carboxylase carboxyl transferase subunit alpha: DT070_20035; acetyl-CoA carboxylase carboxyl transferase subunit beta: DT070_12260; acetyl-CoA carboxylase biotin carboxyl carrier protein: DT070_02785.
  3-Hydroxypropionyl-CoA <=> Propenoyl-CoA. 3-Hydroxypropionyl-CoA <=> Propenoyl-CoA + H2O (R03045, EC 4.2.1.17). Catalysed by enoyl-CoA hydratase: DT070_02670; 3-hydroxyacyl-CoA dehydrogenase / enoyl-CoA hydratase / 3-hydroxybutyryl-CoA epimerase: DT070_17910.
  Propenoyl-CoA <=> Propanoyl-CoA. Propanoyl-CoA + NADP+ <=> Propenoyl-CoA + NADPH + H+ (R00919, EC 1.3.1.-). Catalysed by acrylyl-CoA reductase (NADPH): DT070_18230.
  Propanoyl-CoA <=> (S)-Methylmalonyl-CoA. ATP + Propanoyl-CoA + HCO3- <=> ADP + Orthophosphate + (S)-Methylmalonyl-CoA (R01859, EC 6.4.1.3). Catalysed by propionyl-CoA carboxylase alpha subunit: DT070_19415; propionyl-CoA carboxylase beta subunit: DT070_19425.
  (R)-Methylmalonyl-CoA <=> Succinyl-CoA (R00833, EC 5.4.99.2). Catalysed by methylmalonyl-CoA mutase: DT070_19440.
  2-Hydroxymuconate <=> gamma-Oxalocrotonate (R03966, EC 5.3.2.6). Catalysed by 4-oxalocrotonate tautomerase: DT070_02510, DT070_08230, DT070_13240.
  2-Hydroxy-2,4-pentadienoate <=> 4-Hydroxy-2-oxopentanoate. 2-Hydroxy-2,4-pentadienoate + H2O <=> 4-Hydroxy-2-oxopentanoate (R02601, EC 4.2.1.80). Catalysed by 2-keto-4-pentenoate hydratase: DT070_16920.
  2-Hydroxy-5-methyl-cis,cis-muconate <=> 2-Oxo-5-methyl-cis-muconate (R05389, EC 5.3.2.6). Catalysed by 4-oxalocrotonate tautomerase: DT070_02510, DT070_08230, DT070_13240.
  Acetoacetyl-CoA <=> (R)-3-Hydroxybutanoyl-CoA. (R)-3-Hydroxybutanoyl-CoA + NADP+ <=> Acetoacetyl-CoA + NADPH + H+ (R01977, EC 1.1.1.36). Catalysed by acetoacetyl-CoA reductase: phbB (DT070_19500).
  Oxaloacetate + Acetyl-CoA <=> Citrate. Citrate + CoA <=> Acetyl-CoA + H2O + Oxaloacetate (R00351, EC 2.3.3.1). Catalysed by citrate synthase: gltA (DT070_12340), DT070_20405.
  Isocitrate <=> Oxalosuccinate. Isocitrate + NADP+ <=> Oxalosuccinate + NADPH + H+ (R01899, EC 1.1.1.42). Catalysed by isocitrate dehydrogenase: DT070_17530.
  Oxalosuccinate <=> 2-Oxoglutarate. Oxalosuccinate <=> 2-Oxoglutarate + CO2 (R00268, EC 1.1.1.42). Catalysed by isocitrate dehydrogenase: DT070_17530.
  2-Oxoglutarate <=> L-Glutamate. L-Glutamate + NADP+ + H2O <=> 2-Oxoglutarate + Ammonia + NADPH + H+ (R00248, EC 1.4.1.13, 1.4.1.3). Catalysed by glutamate dehydrogenase (NAD(P)+): DT070_13875; glutamate synthase (NADPH) large chain: DT070_10270; glutamate synthase (NADPH) small chain: DT070_10275.
  5-Oxopentanoate <=> Glutarate. 5-Oxopentanoate + NAD+ + H2O <=> Glutarate + NADH + H+ (R02401, EC 1.2.1.20). Catalysed by succinate-semialdehyde dehydrogenase / glutarate-semialdehyde dehydrogenase: DT070_20350.
  Glutarate <=> Glutaryl-CoA. Glutarate + Succinyl-CoA <=> Glutaryl-CoA + Succinate (R13035, EC 2.8.3.-). Catalysed by glutaryl-CoA transferase: DT070_05370.
  Glutaryl-CoA <=> Crotonoyl-CoA. Glutaryl-CoA + Electron-transferring flavoprotein <=> Crotonoyl-CoA + Reduced electron-transferring flavoprotein + CO2 (R02488, EC 1.3.8.6). Catalysed by glutaryl-CoA dehydrogenase: DT070_00695.
  Delta1-Piperideine-2-carboxylate <=> L-Pipecolate. L-Pipecolate + NADP+ <=> Delta1-Piperideine-2-carboxylate + NADPH + H+ (R02203, EC 1.5.1.1). Catalysed by 1-piperideine-2-carboxylate/1-pyrroline-2-carboxylate reductase [NAD(P)H]: DT070_01085.
  L-2-Aminoadipate 6-semialdehyde <=> L-2-Aminoadipate (R13037). Catalysed by L-aminoadipate-semialdehyde dehydrogenase: DT070_03295.
  trans-3-Hydroxycinnamate <=> trans-2,3-Dihydroxycinnamate. trans-3-Hydroxycinnamate + Oxygen + NADH + H+ <=> trans-2,3-Dihydroxycinnamate + H2O + NAD+ (R06787, EC 1.14.13.127). Catalysed by 3-(3-hydroxy-phenyl)propionate hydroxylase: DT070_01720, DT070_11715, DT070_17820.
  2-(1,2-Epoxy-1,2-dihydrophenyl)acetyl-CoA <=> 2-Oxepin-2(3H)-ylideneacetyl-CoA (R09837, EC 5.3.3.18). Catalysed by 2-(1,2-epoxy-1,2-dihydrophenyl)acetyl-CoA isomerase: DT070_02665.
  3-Oxo-5,6-dehydrosuberyl-CoA <=> 5-Carboxy-2-pentenoyl-CoA. 3-Oxo-5,6-dehydrosuberyl-CoA + CoA <=> 5-Carboxy-2-pentenoyl-CoA + Acetyl-CoA (R09839, EC 2.3.1.223). Catalysed by 2-(1,2-epoxy-1,2-dihydrophenyl)acetyl-CoA isomerase: DT070_02665.
  5-Carboxy-2-pentenoyl-CoA <=> (3S)-3-Hydroxyadipyl-CoA. 5-Carboxy-2-pentenoyl-CoA + H2O <=> (3S)-3-Hydroxyadipyl-CoA (R06942, EC 4.2.1.17). Catalysed by enoyl-CoA hydratase: DT070_02670; 3-hydroxyacyl-CoA dehydrogenase / enoyl-CoA hydratase / 3-hydroxybutyryl-CoA epimerase: DT070_17910.
  (3S)-3-Hydroxyadipyl-CoA <=> 3-Oxoadipyl-CoA. (3S)-3-Hydroxyadipyl-CoA + NAD+ <=> 3-Oxoadipyl-CoA + NADH + H+ (R06941, EC 1.1.1.157, 1.1.1.35). Catalysed by 3-hydroxybutyryl-CoA dehydrogenase: DT070_17620; 3-hydroxyacyl-CoA dehydrogenase / enoyl-CoA hydratase / 3-hydroxybutyryl-CoA epimerase: DT070_17910.
  3-Oxoadipyl-CoA <=> Succinyl-CoA. Succinyl-CoA + Acetyl-CoA <=> CoA + 3-Oxoadipyl-CoA (R00829, EC 2.3.1.16, 2.3.1.174). Catalysed by acetyl-CoA acyltransferase: DT070_03315, DT070_17035; 3-oxoadipyl-CoA thiolase: pcaF (DT070_02320).
  Acetate <=> Acetyl-CoA. ATP + Acetate + CoA <=> AMP + Diphosphate + Acetyl-CoA (R00235, EC 6.2.1.1). Catalysed by acetyl-CoA synthetase: DT070_00940, acs (DT070_19790).
  10-Formyltetrahydrofolate <=> 5,10-Methenyltetrahydrofolate. 5,10-Methenyltetrahydrofolate + H2O <=> 10-Formyltetrahydrofolate + H+ (R01655, EC 3.5.4.9). Catalysed by methylenetetrahydrofolate dehydrogenase (NADP+) / methenyltetrahydrofolate cyclohydrolase: DT070_18480.
  5,10-Methenyltetrahydrofolate <=> 5,10-Methylenetetrahydrofolate. 5,10-Methylenetetrahydrofolate + NADP+ <=> 5,10-Methenyltetrahydrofolate + NADPH (R01220, EC 1.5.1.5). Catalysed by methylenetetrahydrofolate dehydrogenase (NADP+) / methenyltetrahydrofolate cyclohydrolase: DT070_18480.
  5,10-Methylenetetrahydrofolate <=> 5-Methyltetrahydrofolate. 5-Methyltetrahydrofolate + NAD+ <=> 5,10-Methylenetetrahydrofolate + NADH + H+ (R07168, EC 1.5.1.54). Catalysed by methylenetetrahydrofolate reductase (NADH): metF (DT070_09415).
  (2R)-3-Sulfolactate <=> 3-Sulfopyruvate. (2R)-3-Sulfolactate + NAD+ <=> 3-Sulfopyruvate + NADH + H+ (R07136, EC 1.1.1.37). Catalysed by malate dehydrogenase: DT070_12375.
  L-Aspartate <=> 4-Phospho-L-aspartate. ATP + L-Aspartate <=> ADP + 4-Phospho-L-aspartate (R00480, EC 2.7.2.4). Catalysed by aspartate kinase: DT070_20020.
  4-Phospho-L-aspartate <=> L-Aspartate 4-semialdehyde. L-Aspartate 4-semialdehyde + Orthophosphate + NADP+ <=> 4-Phospho-L-aspartate + NADPH + H+ (R02291, EC 1.2.1.11). Catalysed by aspartate-semialdehyde dehydrogenase: asd (DT070_12300).
  5-Carboxymethyl-2-hydroxymuconate <=> 5-Carboxy-2-oxohept-3-enedioate (R04379, EC 5.3.3.10). Catalysed by 5-carboxymethyl-2-hydroxymuconate isomerase: DT070_05800.
  3-Oxopropanoate <=> Acetyl-CoA. 3-Oxopropanoate + CoA + NAD+ <=> Acetyl-CoA + CO2 + NADH + H+ (R00705, EC 1.2.1.18, 1.2.1.27). Catalysed by malonate-semialdehyde dehydrogenase (acetylating) / methylmalonate-semialdehyde dehydrogenase: mmsA (DT070_03750).
  3-Oxopropanoate <=> Acetyl-CoA. 3-Oxopropanoate + CoA + NADP+ <=> Acetyl-CoA + CO2 + NADPH + H+ (R00706, EC 1.2.1.18). Catalysed by malonate-semialdehyde dehydrogenase (acetylating) / methylmalonate-semialdehyde dehydrogenase: mmsA.
  6-Phospho-D-gluconate <=> 2-Dehydro-3-deoxy-6-phospho-D-gluconate. 6-Phospho-D-gluconate <=> 2-Dehydro-3-deoxy-6-phospho-D-gluconate + H2O (R02036, EC 4.2.1.12). Catalysed by phosphogluconate dehydratase: DT070_12650.
  (S)-Malate <=> Pyruvate + CO2. (S)-Malate + NADP+ <=> Pyruvate + CO2 + NADPH + H+ (R00216, EC 1.1.1.40). Catalysed by malate dehydrogenase (oxaloacetate-decarboxylating)(NADP+): DT070_07040.
  Sulfate <=> Adenylyl sulfate. ATP + Sulfate <=> Diphosphate + Adenylyl sulfate (R00529, EC 2.7.7.4). Catalysed by sulfate adenylyltransferase subunit 1: DT070_15860; sulfate adenylyltransferase subunit 2: DT070_15865.
  3'-Phosphoadenylyl sulfate <=> Sulfite. Thioredoxin + 3'-Phosphoadenylyl sulfate <=> Thioredoxin disulfide + Sulfite + Adenosine 3',5'-bisphosphate (R02021, EC 1.8.4.8). Catalysed by phosphoadenosine phosphosulfate reductase: DT070_15870.
  Sulfite <=> Hydrogen sulfide. Hydrogen sulfide + 3 NADP+ + 3 H2O <=> Sulfite + 3 NADPH + 3 H+ (R00858, EC 1.8.1.2). Catalysed by sulfite reductase (NADPH) hemoprotein beta-component: DT070_15880.
  2-Oxo-2,3-dihydrofuran-5-acetate <=> 3-Oxoadipate. 2-Oxo-2,3-dihydrofuran-5-acetate + H2O <=> 3-Oxoadipate (R02991, EC 3.1.1.24). Catalysed by 3-oxoadipate enol-lactonase: DT070_20735.
  Thiosulfate <=> Sulfate. Thiosulfate + 5 H2O + 8 Ferricytochrome c <=> 2 Sulfate + 8 Ferrocytochrome c + 10 H+ (R10151). Catalysed by L-cysteine S-thiosulfotransferase: soxA (DT070_18150), soxA (DT070_18435); L-cysteine S-thiosulfotransferase: soxX (DT070_18145), soxX (DT070_18420); S-sulfosulfanyl-L-cysteine sulfohydrolase: soxB (DT070_18140); sulfane dehydrogenase subunit SoxC: soxC (DT070_18170); sulfur-oxidizing protein SoxY: soxY (DT070_18160), DT070_18425; sulfur-oxidizing protein SoxZ: soxZ (DT070_18155), soxZ (DT070_18430); S-disulfanyl-L-cysteine oxidoreductase SoxD: DT070_18165.
  Salicylate <=> 2,5-Dihydroxybenzoate. Salicylate + NADH + Oxygen + H+ <=> 2,5-Dihydroxybenzoate + NAD+ + H2O (R07709, EC 1.14.13.172). Catalysed by salicylate 5-hydroxylase large subunit: DT070_14060; salicylate 5-hydroxylase small subunit: DT070_14065.
  Salicylate <=> 2,5-Dihydroxybenzoate. Salicylate + NADPH + Oxygen + H+ <=> 2,5-Dihydroxybenzoate + NADP+ + H2O (R07710, EC 1.14.13.172). Catalysed by salicylate 5-hydroxylase large subunit: DT070_14060; salicylate 5-hydroxylase small subunit: DT070_14065.
  Hydrogen sulfide <=> Sulfur. Hydrogen sulfide + 2 Ferricytochrome c <=> Sulfur + 2 Ferrocytochrome c + 2 H+ (R09499, EC 1.8.2.3). Catalysed by sulfide dehydrogenase [flavocytochrome c] flavoprotein chain: DT070_08635; cytochrome subunit of sulfide dehydrogenase: DT070_08630.
  (Z)-But-2-ene-1,2,3-tricarboxylate <=> (2S,3R)-3-Hydroxybutane-1,2,3-tricarboxylate. (2S,3R)-3-Hydroxybutane-1,2,3-tricarboxylate <=> (Z)-But-2-ene-1,2,3-tricarboxylate + H2O (R04425, EC 4.2.1.99). Catalysed by aconitate hydratase 2 / 2-methylisocitrate dehydratase: DT070_12395; aconitate hydratase A / 2-methylisocitrate dehydratase: DT070_12445.
  Acetaldehyde <=> Acetate. Acetaldehyde + NAD+ + H2O <=> Acetate + NADH + H+ (R00710, EC 1.2.1.3). Catalysed by aldehyde dehydrogenase (NAD+): DT070_15690, DT070_16495.
  Glycolate <=> Glyoxylate. Glycolate + NADP+ <=> Glyoxylate + NADPH + H+ (R00465, EC 1.1.1.79). Catalysed by glyoxylate/hydroxypyruvate/2-ketogluconate reductase: DT070_14700; glyoxylate/hydroxypyruvate reductase: DT070_09330.
  Glycolate <=> Glyoxylate. Glycolate + Oxygen <=> Glyoxylate + Hydrogen peroxide (R00475, EC 1.1.3.15). Catalysed by glycolate dehydrogenase FAD-linked subunit: DT070_04815; glycolate dehydrogenase FAD-binding subunit: DT070_05895; glycolate dehydrogenase iron-sulfur subunit: DT070_05885.
  Glycolate <=> Glyoxylate. Glycolate + Acceptor <=> Glyoxylate + Reduced acceptor (R00476, EC 1.1.99.14). Catalysed by glycolate dehydrogenase FAD-linked subunit: DT070_04815; glycolate dehydrogenase FAD-binding subunit: DT070_05895; glycolate dehydrogenase iron-sulfur subunit: DT070_05885.
  Fumarate + Acetoacetate <=> 4-Fumarylacetoacetate. Acetoacetate + Fumarate <=> 4-Fumarylacetoacetate + H2O (R01364, EC 3.7.1.2). Catalysed by fumarylacetoacetase: fahA (DT070_17795); fumarylacetoacetate (FAA) hydrolase: DT070_04765.
  (S)-Malate <=> Glyoxylate. (S)-Malate + CoA <=> Acetyl-CoA + H2O + Glyoxylate (R00472, EC 2.3.3.9). Catalysed by malate synthase: DT070_08270.
  Pyruvate <=> Phosphoenolpyruvate. ATP + Pyruvate <=> ADP + Phosphoenolpyruvate (R00200, EC 2.7.1.40). Catalysed by pyruvate kinase: pyk (DT070_08010).
  Phosphonoacetaldehyde <=> Phosphonoacetate. Phosphonoacetaldehyde + NAD+ + H2O <=> Phosphonoacetate + NADH + H+ (R04251, EC 1.2.1.-). Catalysed by phosphonoacetaldehyde dehydrogenase: phnY (DT070_07565).
  Phosphonoacetate <=> Acetate. Phosphonoacetate + H2O <=> Acetate + Orthophosphate (R00318, EC 3.11.1.2). Catalysed by phosphonoacetate hydrolase: phnA (DT070_07560).
  Pyruvate <=> Acetyl-CoA. Pyruvate + CoA + NAD+ <=> Acetyl-CoA + CO2 + NADH + H+ (R00209, EC 1.2.1.104). Catalysed by pyruvate dehydrogenase E1 component: aceE (DT070_11485), aceE (DT070_18465); dihydrolipoyl dehydrogenase: lpdA (DT070_18125), lpdA (DT070_18450); pyruvate dehydrogenase E2 component (dihydrolipoyllysine-residue acetyltransferase): aceF (DT070_18460).
  Succinate semialdehyde <=> Succinate. Succinate semialdehyde + NAD+ + H2O <=> Succinate + NADH + H+ (R00713, EC 1.2.1.16). Catalysed by succinate-semialdehyde dehydrogenase / glutarate-semialdehyde dehydrogenase: DT070_20350.
  Succinate semialdehyde <=> Succinate. Succinate semialdehyde + NADP+ + H2O <=> Succinate + NADPH + H+ (R00714, EC 1.2.1.16, 1.2.1.79). Catalysed by succinate-semialdehyde dehydrogenase / glutarate-semialdehyde dehydrogenase: DT070_20350.
  (S)-3-Hydroxybutanoyl-CoA <=> Acetoacetyl-CoA. (S)-3-Hydroxybutanoyl-CoA + NADP+ <=> Acetoacetyl-CoA + NADPH + H+ (R01976, EC 1.1.1.157). Catalysed by 3-hydroxybutyryl-CoA dehydrogenase: DT070_17620.
  Oxaloacetate <=> Phosphoenolpyruvate. GTP + Oxaloacetate <=> GDP + Phosphoenolpyruvate + CO2 (R00431, EC 4.1.1.32). Catalysed by phosphoenolpyruvate carboxykinase (GTP): DT070_06195.
  Oxaloacetate <=> Phosphoenolpyruvate. ITP + Oxaloacetate <=> IDP + Phosphoenolpyruvate + CO2 (R00726, EC 4.1.1.32). Catalysed by phosphoenolpyruvate carboxykinase (GTP): DT070_06195.
  L-Glutamate <=> L-Glutamine. 2 L-Glutamate + NADP+ <=> L-Glutamine + 2-Oxoglutarate + NADPH + H+ (R00114, EC 1.4.1.13). Catalysed by glutamate synthase (NADPH) large chain: DT070_10270; glutamate synthase (NADPH) small chain: DT070_10275.
  L-Glutamate <=> 2-Oxoglutarate. L-Glutamate + NAD+ + H2O <=> 2-Oxoglutarate + Ammonia + NADH + H+ (R00243, EC 1.4.1.3). Catalysed by glutamate dehydrogenase (NAD(P)+): DT070_13875.
  2-Oxoglutarate <=> Succinyl-CoA. 2-Oxoglutarate + CoA + NAD+ <=> Succinyl-CoA + CO2 + NADH + H+ (R08549, EC 1.2.1.105). Catalysed by 2-oxoglutarate dehydrogenase E1 component: DT070_18135; dihydrolipoyl dehydrogenase: lpdA; 2-oxoglutarate dehydrogenase E2 component (dihydrolipoamide succinyltransferase): DT070_18130.
  L-Glutamate <=> L-Glutamyl-tRNA(Glu). tRNA(Glu) + L-Glutamate + ATP <=> L-Glutamyl-tRNA(Glu) + Diphosphate + AMP (R05578, EC 6.1.1.17). Catalysed by glutamyl-tRNA synthetase: DT070_00820.
  L-Glutamyl-tRNA(Glu) <=> (S)-4-Amino-5-oxopentanoate. L-Glutamyl-tRNA(Glu) + NADPH + H+ <=> (S)-4-Amino-5-oxopentanoate + tRNA(Glu) + NADP+ (R04109, EC 1.2.1.70). Catalysed by glutamyl-tRNA reductase: DT070_10595.
  (S)-4-Amino-5-oxopentanoate <=> 5-Aminolevulinate. 5-Aminolevulinate <=> (S)-4-Amino-5-oxopentanoate (R02272, EC 5.4.3.8). Catalysed by glutamate-1-semialdehyde 2,1-aminomutase: hemL (DT070_02595), DT070_03630.
  5-Aminolevulinate <=> Porphobilinogen. 2 5-Aminolevulinate <=> Porphobilinogen + 2 H2O (R00036, EC 4.2.1.24). Catalysed by porphobilinogen synthase: DT070_05540.
  Porphobilinogen <=> Hydroxymethylbilane. 4 Porphobilinogen + H2O <=> Hydroxymethylbilane + 4 Ammonia (R00084, EC 2.5.1.61). Catalysed by hydroxymethylbilane synthase: DT070_12070.
  Hydroxymethylbilane <=> Uroporphyrinogen III. Hydroxymethylbilane <=> Uroporphyrinogen III + H2O (R03165, EC 4.2.1.75). Catalysed by uroporphyrinogen-III synthase: DT070_12075.
  Uroporphyrinogen III <=> Precorrin 2. 2 S-Adenosyl-L-methionine + Uroporphyrinogen III <=> 2 S-Adenosyl-L-homocysteine + Precorrin 2 (R03194, EC 2.1.1.107). Catalysed by uroporphyrin-III C-methyltransferase: cobA (DT070_13665); uroporphyrin-III C-methyltransferase: DT070_12080.
  Isocitrate <=> Glyoxylate. Isocitrate <=> Succinate + Glyoxylate (R00479, EC 4.1.3.1). Catalysed by isocitrate/methylisocitrate lyase: DT070_19695.
